One subsystem of S13_minglc_871_04-11-2021 (andreas-wagner-uzh/community-assembly-2022), a genome-scale metabolic model of an organism or community that the file does not name: 6 reactions.
The model file names no subsystems; reactions are grouped by the subsystem or pathway that their identifiers have in BiGG, VMH, KEGG or MetaCyc, so a group may be only a fragment of its pathway.

reaction | equation | compartment | EC | gene rule | PMID
L-Arabitol:NAD+ 2-oxidoreductase (L-ribulose-forming) | NAD + L-Lyxitol -> NADH + H+ + L-Ribulose | cytosol | - | - | -
D-arabinitol:NAD+ 2-oxidoreductase (D-ribulose-forming) | NAD + D-Lyxitol <-> NADH + H+ + D-Ribulose | cytosol | - | - | -
3-Dehydro-L-gulonate carboxy-lyase | 3dhguln <-> CO2 + xylu-L | cytosol | - | - | -
L-Arabitol:NAD+ 4-oxidoreductase (L-xylulose-forming) | NAD + L-Lyxitol <-> NADH + H+ + xylu-L | cytosol | - | - | -
rxn07491 | NADP + galctn-L <-> NADPH + H+ + galur | cytosol | - | - | -
3-Dehydro-L-gulonate:NADP+ 2-oxidoreductase | NADP + 3dhguln <-> NADPH + H+ + 23doguln | cytosol | - | - | -

Subsystem: Pentose and glucuronate interconversions